Amino acids and related molecules in Thiobacimonas profunda JLT2016
Subsystem of EMBL GEMs Thiobacimonas profunda JLT2016, a genome-scale metabolic model of Thiobacimonas profunda JLT2016. It holds 12 reactions and 8 genes.
The model file names no subsystems; reactions are grouped by the subsystem or pathway that their identifiers have in BiGG, VMH, KEGG or MetaCyc, so a group may be only a fragment of its pathway.

- (R)-2,3-Dihydroxy-3-methylpentanoate => H2O + R 2 Oxo 3 methylpentanoate in the cytosol. Dihydroxy acid dehydratase  2 3 dihydroxy 3 methylpentanoate, encoded by WP_076625655.1.
- H2O + L-Isoleucine + NAD+ <=> H+ + NADH + Ammonium + R 2 Oxo 3 methylpentanoate in the cytosol. Isoleucine dehydrogenase (EC 1.4.1.20, 1.4.1.9), no gene assigned.
- H2O + N-Formimidoyl-L-glutamate => L-Glutamate + Formamide in the cytosol. Formimidoylglutamase (EC 3.5.3.8), no gene assigned.
- L-Glutamate + 3-(Imidazol-4-yl)-2-oxopropyl phosphate => 2-Oxoglutarate + H+ + L-Histidinol phosphate in the cytosol. Histidinol phosphate transaminase (EC 2.6.1.9), encoded by WP_076622837.1.
- Reduced glutathione + H2O <=> Cys-Gly + L-Glutamate in the extracellular space. Gamma glutamyltransferase (EC 3.4.19, 3.4.19.13), encoded by WP_076624072.1.
- D-erythro-1-(Imidazol-4-yl)glycerol 3-phosphate + H+ => H2O + 3-(Imidazol-4-yl)-2-oxopropyl phosphate in the cytosol. Imidazoleglycerol phosphate dehydratase (EC 4.2.1.19), encoded by WP_076623663.1.
- Carbamoyl phosphate + L Ornithine <=> L-Citrulline + H+ + Phosphate in the cytosol. Ornithine carbamoyltransferase (EC 2.1.3.3), encoded by WP_076623674.1.
- H+ + H2O + 1-(5-Phosphoribosyl)-AMP => 1-(5-Phosphoribosyl)-5-[(5-phosphoribosylamino)methylideneamino]imidazole-4-carboxamide in the cytosol. Phosphoribosyl AMP cyclohydrolase (EC 3.5.4.19), encoded by WP_076625406.1.
- Reduced thioredoxin + L methionine R oxide => H2O + L-Methionine + Oxidized thioredoxin in the cytosol. L methionine R oxide reductase  trdrd, encoded by WP_017468173.1.
- Hydrogen peroxide + L-Methionine => H2O + L methionine R oxide in the cytosol. L methionine R oxide  H2O2, encoded by WP_017468173.1.
- Hydrogen peroxide + L-Methionine => H2O + L Methionine S oxide in the cytosol. L methionine S oxide reductase  H2O2, encoded by WP_017470005.1.
- Reduced thioredoxin + L Methionine S oxide => H2O + L-Methionine + Oxidized thioredoxin in the cytosol. L methionine S oxide reductase  trdrd (EC 1.8.4.13, 1.8.4.14), encoded by WP_017470005.1.